1504823.0 (lanl/friendlyNets): Glycolysis / Gluconeogenesis
Organism: bacterium LF-3
13 reactions and 13 genes.
The model file names no subsystems; reactions are grouped by the subsystem or pathway that their identifiers have in BiGG, VMH, KEGG or MetaCyc, so a group may be only a fragment of its pathway.

reaction | equation | compartment | EC | gene rule | PMID
ATP:oxaloacetate carboxy-lyase (transphosphorylating;phosphoenolpyruvate-forming) | Oxaloacetate + ATP -> CO2 + Phosphoenolpyruvate + ADP | cytosol | 4.1.1.49 | MDA1354371.1 | -
2-phospho-D-glycerate hydro-lyase (phosphoenolpyruvate-forming) | 2-Phospho-D-glycerate <-> H2O + Phosphoenolpyruvate | cytosol | 4.2.1.11 | MDA1353966.1 | -
ATP:pyruvate 2-O-phosphotransferase | ATP + Pyruvate -> ADP + Phosphoenolpyruvate + H+ | cytosol | 2.7.1.40 | MDA1353483.1 | -
D-Glyceraldehyde-3-phosphate:NAD+ oxidoreductase(phosphorylating) | NAD + Phosphate + Glyceraldehyde3-phosphate <-> 1,3-Bisphospho-D-glycerate + NADH + H+ | cytosol | 1.2.1.12, 1.2.1.59 | MDA1352895.1 | -
ATP:3-phospho-D-glycerate 1-phosphotransferase | 3-Phosphoglycerate + ATP <-> ADP + 1,3-Bisphospho-D-glycerate | cytosol | 2.7.2.3 | MDA1352894.1 | -
beta-D-Glucose 6-phosphate ketol-isomerase | beta-D-Glucose 6-phosphate <-> D-fructose-6-phosphate | cytosol | 5.3.1.9 | MDA1354439.1 | -
D-glyceraldehyde-3-phosphate aldose-ketose-isomerase | Glyceraldehyde3-phosphate <-> Glycerone-phosphate | cytosol | 5.3.1.1 | MDA1353485.1 | -
2-Phospho-D-glycerate 2,3-phosphomutase | 2-Phospho-D-glycerate <-> 3-Phosphoglycerate | cytosol | 5.4.2.1, 5.4.2.11, 5.4.2.12 | MDA1353160.1 | -
Acetate:CoA ligase (AMP-forming) | ATP + CoA + Acetate -> PPi + AMP + Acetyl-CoA + H+ | cytosol | 6.2.1.1 | MDA1354344.1 | -
acetyl-CoA:enzyme N6-(dihydrolipoyl)lysine S-acetyltransferase | Acetyl-CoA + Dihydrolipoamide <-> CoA + S-Acetyldihydrolipoamide | cytosol | 2.3.1.12 | MDA1353802.1 | -
2-(alpha-Hydroxyethyl)thiamine diphosphate:lipoamide | Lipoamide + 2-Hydroxyethyl-ThPP <-> TPP + S-Acetyldihydrolipoamide | cytosol | 1.2.4.1 | MDA1353801.1 | -
pyruvate:thiamin diphosphate acetaldehydetransferase (decarboxylating) | Pyruvate + TPP + H+ -> CO2 + 2-Hydroxyethyl-ThPP | cytosol | 1.2.4.1, 2.2.1.6, 4.1.1.1 | MDA1353801.1 or (MDA1353291.1 and MDA1353290.1) | -
alpha-D-Glucose 1-phosphate 1,6-phosphomutase | Glucose-1-phosphate -> D-glucose-6-phosphate | cytosol | 5.4.2.2, 5.4.2.5 | - | -

Genes: MDA1354371.1, MDA1353801.1, MDA1353483.1, MDA1352895.1, MDA1354439.1, MDA1353485.1, MDA1353802.1, MDA1352894.1, MDA1353160.1, MDA1353291.1, MDA1353290.1, MDA1353966.1, MDA1354344.1